A KEGG organism pathway
Organism: Staphylococcus aureus subsp. aureus TW20 (MRSA) (Prokaryotes > Bacteria > Bacilli > Staphylococcus)
Derived from the reference map by orthology, which does not show that the pathway is active here.

Reaction sequence 1:
Step 1: Acetyl-[acyl-carrier protein] + Malonyl-[acyl-carrier protein] => Acetoacetyl-[acp]. Acetyl-[acyl-carrier protein] + Malonyl-[acyl-carrier protein] <=> Acetoacetyl-[acp] + CO2 + Acyl-carrier protein (R04355, EC 2.3.1.179). Catalysed by 3-oxoacyl-[acyl-carrier-protein] synthase II: fabF (SATW20_09830).
Step 2: Acetoacetyl-[acp] => (3R)-3-Hydroxybutanoyl-[acyl-carrier protein]. (3R)-3-Hydroxybutanoyl-[acyl-carrier protein] + NADP+ <=> Acetoacetyl-[acp] + NADPH + H+ (R04533, EC 1.1.1.100). Catalysed by 3-oxoacyl-[acyl-carrier protein] reductase: fabG (SATW20_12250), SATW20_12740.
Step 3: (3R)-3-Hydroxybutanoyl-[acyl-carrier protein] => But-2-enoyl-[acyl-carrier protein]. (3R)-3-Hydroxybutanoyl-[acyl-carrier protein] <=> But-2-enoyl-[acyl-carrier protein] + H2O (R04428, EC 4.2.1.59). Catalysed by 3-hydroxyacyl-[acyl-carrier-protein] dehydratase: fabZ (SATW20_22370).
Step 4: But-2-enoyl-[acyl-carrier protein] => Butyryl-[acp]. Butyryl-[acp] + NAD+ <=> But-2-enoyl-[acyl-carrier protein] + NADH + H+ (R04429, EC 1.3.1.9). Catalysed by enoyl-[acyl-carrier protein] reductase I: fabI (SATW20_10080). Alternatively: Butyryl-[acp] + NADP+ <=> But-2-enoyl-[acyl-carrier protein] + NADPH + H+ (R04430, EC 1.3.1.10). Catalysed by enoyl-[acyl-carrier protein] reductase I: fabI.
Step 5: Butyryl-[acp] + Malonyl-[acyl-carrier protein] => 3-Oxohexanoyl-[acp]. Butyryl-[acp] + Malonyl-[acyl-carrier protein] <=> 3-Oxohexanoyl-[acp] + CO2 + Acyl-carrier protein (R04952, EC 2.3.1.179). Catalysed by 3-oxoacyl-[acyl-carrier-protein] synthase II: fabF.
Step 6: 3-Oxohexanoyl-[acp] => (3R)-3-Hydroxyhexanoyl-[acyl-carrier protein]. (3R)-3-Hydroxyhexanoyl-[acyl-carrier protein] + NADP+ <=> 3-Oxohexanoyl-[acp] + NADPH + H+ (R04953, EC 1.1.1.100). Catalysed by 3-oxoacyl-[acyl-carrier protein] reductase: fabG, SATW20_12740.
Step 7: (3R)-3-Hydroxyhexanoyl-[acyl-carrier protein] => trans-Hex-2-enoyl-[acp]. (3R)-3-Hydroxyhexanoyl-[acyl-carrier protein] <=> trans-Hex-2-enoyl-[acp] + H2O (R04954, EC 4.2.1.59). Catalysed by 3-hydroxyacyl-[acyl-carrier-protein] dehydratase: fabZ.
Step 8: trans-Hex-2-enoyl-[acp] => Hexanoyl-[acp]. Hexanoyl-[acp] + NAD+ <=> trans-Hex-2-enoyl-[acp] + NADH + H+ (R04955, EC 1.3.1.9). Catalysed by enoyl-[acyl-carrier protein] reductase I: fabI. Alternatively: Hexanoyl-[acp] + NADP+ <=> trans-Hex-2-enoyl-[acp] + NADPH + H+ (R04956, EC 1.3.1.10). Catalysed by enoyl-[acyl-carrier protein] reductase I: fabI.
Step 9: Hexanoyl-[acp] + Malonyl-[acyl-carrier protein] => 3-Oxooctanoyl-[acp]. Hexanoyl-[acp] + Malonyl-[acyl-carrier protein] <=> 3-Oxooctanoyl-[acp] + CO2 + Acyl-carrier protein (R04957, EC 2.3.1.179). Catalysed by 3-oxoacyl-[acyl-carrier-protein] synthase II: fabF.
Step 10: 3-Oxooctanoyl-[acp] => (3R)-3-Hydroxyoctanoyl-[acyl-carrier protein]. (3R)-3-Hydroxyoctanoyl-[acyl-carrier protein] + NADP+ <=> 3-Oxooctanoyl-[acp] + NADPH + H+ (R04536, EC 1.1.1.100). Catalysed by 3-oxoacyl-[acyl-carrier protein] reductase: fabG, SATW20_12740.
Step 11: (3R)-3-Hydroxyoctanoyl-[acyl-carrier protein] => trans-Oct-2-enoyl-[acp]. (3R)-3-Hydroxyoctanoyl-[acyl-carrier protein] <=> trans-Oct-2-enoyl-[acp] + H2O (R04537, EC 4.2.1.59). Catalysed by 3-hydroxyacyl-[acyl-carrier-protein] dehydratase: fabZ.
Step 12: trans-Oct-2-enoyl-[acp] => Octanoyl-[acp]. Octanoyl-[acp] + NAD+ <=> trans-Oct-2-enoyl-[acp] + NADH + H+ (R04958, EC 1.3.1.9). Catalysed by enoyl-[acyl-carrier protein] reductase I: fabI. Alternatively: Octanoyl-[acp] + NADP+ <=> trans-Oct-2-enoyl-[acp] + NADPH + H+ (R04959, EC 1.3.1.10). Catalysed by enoyl-[acyl-carrier protein] reductase I: fabI.
Step 13: Octanoyl-[acp] + Malonyl-[acyl-carrier protein] => 3-Oxodecanoyl-[acp]. Octanoyl-[acp] + Malonyl-[acyl-carrier protein] <=> 3-Oxodecanoyl-[acp] + CO2 + Acyl-carrier protein (R04960, EC 2.3.1.179). Catalysed by 3-oxoacyl-[acyl-carrier-protein] synthase II: fabF.
Step 14: 3-Oxodecanoyl-[acp] => (3R)-3-Hydroxydecanoyl-[acyl-carrier protein]. (3R)-3-Hydroxydecanoyl-[acyl-carrier protein] + NADP+ <=> 3-Oxodecanoyl-[acp] + NADPH (R04534, EC 1.1.1.100). Catalysed by 3-oxoacyl-[acyl-carrier protein] reductase: fabG, SATW20_12740.
Step 15: (3R)-3-Hydroxydecanoyl-[acyl-carrier protein] => trans-Dec-2-enoyl-[acp]. (3R)-3-Hydroxydecanoyl-[acyl-carrier protein] <=> trans-Dec-2-enoyl-[acp] + H2O (R04535, EC 4.2.1.59). Catalysed by 3-hydroxyacyl-[acyl-carrier-protein] dehydratase: fabZ.
Step 16: trans-Dec-2-enoyl-[acp] => Decanoyl-[acp]. Decanoyl-[acp] + NAD+ <=> trans-Dec-2-enoyl-[acp] + NADH + H+ (R04961, EC 1.3.1.9). Catalysed by enoyl-[acyl-carrier protein] reductase I: fabI. Alternatively: Decanoyl-[acp] + NADP+ <=> trans-Dec-2-enoyl-[acp] + NADPH + H+ (R04962, EC 1.3.1.10). Catalysed by enoyl-[acyl-carrier protein] reductase I: fabI.
Step 17: Decanoyl-[acp] + Malonyl-[acyl-carrier protein] => 3-Oxododecanoyl-[acp]. Decanoyl-[acp] + Malonyl-[acyl-carrier protein] <=> 3-Oxododecanoyl-[acp] + CO2 + Acyl-carrier protein (R04963, EC 2.3.1.179). Catalysed by 3-oxoacyl-[acyl-carrier-protein] synthase II: fabF.
Step 18: 3-Oxododecanoyl-[acp] => (3R)-3-Hydroxydodecanoyl-[acyl-carrier protein]. (3R)-3-Hydroxydodecanoyl-[acyl-carrier protein] + NADP+ <=> 3-Oxododecanoyl-[acp] + NADPH + H+ (R04964, EC 1.1.1.100). Catalysed by 3-oxoacyl-[acyl-carrier protein] reductase: fabG, SATW20_12740.
Step 19: (3R)-3-Hydroxydodecanoyl-[acyl-carrier protein] => trans-Dodec-2-enoyl-[acp]. (3R)-3-Hydroxydodecanoyl-[acyl-carrier protein] <=> trans-Dodec-2-enoyl-[acp] + H2O (R04965, EC 4.2.1.59). Catalysed by 3-hydroxyacyl-[acyl-carrier-protein] dehydratase: fabZ.
Step 20: trans-Dodec-2-enoyl-[acp] => Dodecanoyl-[acyl-carrier protein]. Dodecanoyl-[acyl-carrier protein] + NAD+ <=> trans-Dodec-2-enoyl-[acp] + NADH + H+ (R04724, EC 1.3.1.9). Catalysed by enoyl-[acyl-carrier protein] reductase I: fabI. Alternatively: Dodecanoyl-[acyl-carrier protein] + NADP+ <=> trans-Dodec-2-enoyl-[acp] + NADPH + H+ (R04725, EC 1.3.1.10). Catalysed by enoyl-[acyl-carrier protein] reductase I: fabI.
Step 21: Dodecanoyl-[acyl-carrier protein] + Malonyl-[acyl-carrier protein] => 3-Oxotetradecanoyl-[acp]. Dodecanoyl-[acyl-carrier protein] + Malonyl-[acyl-carrier protein] <=> 3-Oxotetradecanoyl-[acp] + CO2 + Acyl-carrier protein (R04726, EC 2.3.1.179). Catalysed by 3-oxoacyl-[acyl-carrier-protein] synthase II: fabF.
Step 22: 3-Oxotetradecanoyl-[acp] => (3R)-3-Hydroxytetradecanoyl-[acyl-carrier protein]. (3R)-3-Hydroxytetradecanoyl-[acyl-carrier protein] + NADP+ <=> 3-Oxotetradecanoyl-[acp] + NADPH + H+ (R04566, EC 1.1.1.100). Catalysed by 3-oxoacyl-[acyl-carrier protein] reductase: fabG, SATW20_12740.
Step 23: (3R)-3-Hydroxytetradecanoyl-[acyl-carrier protein] => trans-Tetradec-2-enoyl-[acp]. (3R)-3-Hydroxytetradecanoyl-[acyl-carrier protein] <=> trans-Tetradec-2-enoyl-[acp] + H2O (R04568, EC 4.2.1.59). Catalysed by 3-hydroxyacyl-[acyl-carrier-protein] dehydratase: fabZ.
Step 24: trans-Tetradec-2-enoyl-[acp] => Tetradecanoyl-[acp]. Tetradecanoyl-[acp] + NAD+ <=> trans-Tetradec-2-enoyl-[acp] + NADH + H+ (R04966, EC 1.3.1.9). Catalysed by enoyl-[acyl-carrier protein] reductase I: fabI. Alternatively: Tetradecanoyl-[acp] + NADP+ <=> trans-Tetradec-2-enoyl-[acp] + NADPH + H+ (R04967, EC 1.3.1.10). Catalysed by enoyl-[acyl-carrier protein] reductase I: fabI.
Step 25: Tetradecanoyl-[acp] + Malonyl-[acyl-carrier protein] => 3-Oxohexadecanoyl-[acp]. Tetradecanoyl-[acp] + Malonyl-[acyl-carrier protein] <=> 3-Oxohexadecanoyl-[acp] + CO2 + Acyl-carrier protein (R04968, EC 2.3.1.179). Catalysed by 3-oxoacyl-[acyl-carrier-protein] synthase II: fabF.
Step 26: 3-Oxohexadecanoyl-[acp] => (3R)-3-Hydroxypalmitoyl-[acyl-carrier protein]. (3R)-3-Hydroxypalmitoyl-[acyl-carrier protein] + NADP+ <=> 3-Oxohexadecanoyl-[acp] + NADPH + H+ (R04543, EC 1.1.1.100). Catalysed by 3-oxoacyl-[acyl-carrier protein] reductase: fabG, SATW20_12740.
Step 27: (3R)-3-Hydroxypalmitoyl-[acyl-carrier protein] => trans-Hexadec-2-enoyl-[acp]. (3R)-3-Hydroxypalmitoyl-[acyl-carrier protein] <=> trans-Hexadec-2-enoyl-[acp] + H2O (R04544, EC 4.2.1.59). Catalysed by 3-hydroxyacyl-[acyl-carrier-protein] dehydratase: fabZ.
Step 28: trans-Hexadec-2-enoyl-[acp] => Hexadecanoyl-[acp]. Hexadecanoyl-[acp] + NAD+ <=> trans-Hexadec-2-enoyl-[acp] + NADH + H+ (R04969, EC 1.3.1.9). Catalysed by enoyl-[acyl-carrier protein] reductase I: fabI. Alternatively: Hexadecanoyl-[acp] + NADP+ <=> trans-Hexadec-2-enoyl-[acp] + NADPH + H+ (R04970, EC 1.3.1.10). Catalysed by enoyl-[acyl-carrier protein] reductase I: fabI.

Reaction sequence 2 (genes listed for only part of it):
Step 1: Acetyl-CoA => Malonyl-CoA. ATP + Acetyl-CoA + HCO3- <=> ADP + Orthophosphate + Malonyl-CoA (R00742, EC 6.4.1.2). Catalysed by acetyl-CoA carboxylase, biotin carboxylase subunit: accC (SATW20_15230), SATW20_16010; acetyl-CoA carboxylase carboxyl transferase subunit alpha: accA (SATW20_16910); acetyl-CoA carboxylase carboxyl transferase subunit beta: accD (SATW20_16920); acetyl-CoA carboxylase biotin carboxyl carrier protein: accB (SATW20_15240), SATW20_16020.
Step 2: Malonyl-CoA => Malonyl-[acyl-carrier protein]. Malonyl-CoA + Acyl-carrier protein <=> CoA + Malonyl-[acyl-carrier protein] (R01626, EC 2.3.1.39). Catalysed by [acyl-carrier-protein] S-malonyltransferase: fabD (SATW20_12240).
Step 3: From the substrate of step 1: Acetyl-CoA => Acetyl-[acyl-carrier protein]. Reaction R01624. No gene is listed for this step.
Step 4: Acetyl-[acyl-carrier protein] + Malonyl-[acyl-carrier protein] => Acetoacetyl-[acp]. Reaction R04355 (fabF), as in step 1 of reaction sequence 1.
* Alternative to steps 3-4: Acetyl-CoA + Malonyl-[acyl-carrier protein] => Acetoacetyl-[acp]. Acetyl-CoA + Malonyl-[acyl-carrier protein] <=> Acetoacetyl-[acp] + CoA + CO2 (R10707, EC 2.3.1.180). Catalysed by 3-oxoacyl-[acyl-carrier-protein] synthase III: fabH (SATW20_09820).

Further reactions:
* (S)-3-Hydroxyhexadecanoyl-CoA <=> 3-Oxopalmitoyl-CoA. (S)-3-Hydroxyhexadecanoyl-CoA + NAD+ <=> 3-Oxopalmitoyl-CoA + NADH + H+ (R04737, EC 1.1.1.35). Catalysed by 3-hydroxyacyl-CoA dehydrogenase: fadB (SATW20_02330).
* 3-Oxopalmitoyl-CoA <=> Tetradecanoyl-CoA + Acetyl-CoA. Tetradecanoyl-CoA + Acetyl-CoA <=> CoA + 3-Oxopalmitoyl-CoA (R03991, EC 2.3.1.16). Catalysed by acetyl-CoA acyltransferase: fadA (SATW20_02320).
* (S)-3-Hydroxytetradecanoyl-CoA <=> 3-Oxotetradecanoyl-CoA. (S)-3-Hydroxytetradecanoyl-CoA + NAD+ <=> 3-Oxotetradecanoyl-CoA + NADH (R04739, EC 1.1.1.35). Catalysed by 3-hydroxyacyl-CoA dehydrogenase: fadB.
* 3-Oxotetradecanoyl-CoA <=> Lauroyl-CoA + Acetyl-CoA. Lauroyl-CoA + Acetyl-CoA <=> CoA + 3-Oxotetradecanoyl-CoA (R03858, EC 2.3.1.16). Catalysed by acetyl-CoA acyltransferase: fadA.
* (S)-3-Hydroxydodecanoyl-CoA <=> 3-Oxododecanoyl-CoA. (S)-3-Hydroxydodecanoyl-CoA + NAD+ <=> 3-Oxododecanoyl-CoA + NADH + H+ (R04741, EC 1.1.1.35). Catalysed by 3-hydroxyacyl-CoA dehydrogenase: fadB.
* 3-Oxododecanoyl-CoA <=> Decanoyl-CoA + Acetyl-CoA. Decanoyl-CoA + Acetyl-CoA <=> CoA + 3-Oxododecanoyl-CoA (R04742, EC 2.3.1.16). Catalysed by acetyl-CoA acyltransferase: fadA.
* (S)-Hydroxydecanoyl-CoA <=> 3-Oxodecanoyl-CoA. (S)-Hydroxydecanoyl-CoA + NAD+ <=> 3-Oxodecanoyl-CoA + NADH + H+ (R04743, EC 1.1.1.35). Catalysed by 3-hydroxyacyl-CoA dehydrogenase: fadB.
* 3-Oxodecanoyl-CoA <=> Octanoyl-CoA + Acetyl-CoA. Octanoyl-CoA + Acetyl-CoA <=> CoA + 3-Oxodecanoyl-CoA (R03778, EC 2.3.1.16). Catalysed by acetyl-CoA acyltransferase: fadA.
* (S)-3-Hydroxyoctanoyl-CoA <=> 3-Oxooctanoyl-CoA. (S)-3-Hydroxyoctanoyl-CoA + NAD+ <=> 3-Oxooctanoyl-CoA + NADH + H+ (R04745, EC 1.1.1.35). Catalysed by 3-hydroxyacyl-CoA dehydrogenase: fadB.
* 3-Oxooctanoyl-CoA <=> Hexanoyl-CoA + Acetyl-CoA. Hexanoyl-CoA + Acetyl-CoA <=> CoA + 3-Oxooctanoyl-CoA (R04747, EC 2.3.1.16). Catalysed by acetyl-CoA acyltransferase: fadA.
* (S)-Hydroxyhexanoyl-CoA <=> 3-Oxohexanoyl-CoA. (S)-Hydroxyhexanoyl-CoA + NAD+ <=> 3-Oxohexanoyl-CoA + NADH + H+ (R04748, EC 1.1.1.35). Catalysed by 3-hydroxyacyl-CoA dehydrogenase: fadB.
* 3-Oxohexanoyl-CoA <=> Butanoyl-CoA + Acetyl-CoA. Acetyl-CoA + Butanoyl-CoA <=> CoA + 3-Oxohexanoyl-CoA (R01177, EC 2.3.1.16, 2.3.1.9). Catalysed by acetyl-CoA C-acetyltransferase: thl (SATW20_04220), SATW20_06450; acetyl-CoA acyltransferase: fadA.
* (S)-3-Hydroxybutanoyl-CoA <=> Acetoacetyl-CoA. (S)-3-Hydroxybutanoyl-CoA + NAD+ <=> Acetoacetyl-CoA + NADH + H+ (R01975, EC 1.1.1.35). Catalysed by 3-hydroxyacyl-CoA dehydrogenase: fadB.
* Acetoacetyl-CoA <=> Acetyl-CoA. 2 Acetyl-CoA <=> CoA + Acetoacetyl-CoA (R00238, EC 2.3.1.16, 2.3.1.9). Catalysed by acetyl-CoA C-acetyltransferase: thl, SATW20_06450; acetyl-CoA acyltransferase: fadA.
* Hexadecanoic acid => Palmitoyl-CoA. ATP + Hexadecanoic acid + CoA <=> AMP + Palmitoyl-CoA + Diphosphate (R01280, EC 6.2.1.3). Catalysed by long-chain-fatty-acid---CoA ligase: fadE (SATW20_02350).
* Hexadecanoyl-[acp] => 3-Oxostearoyl-[acp]. Hexadecanoyl-[acp] + Malonyl-[acyl-carrier protein] <=> 3-Oxostearoyl-[acp] + Acyl-carrier protein + CO2 (R07762, EC 2.3.1.179). Catalysed by 3-oxoacyl-[acyl-carrier-protein] synthase II: fabF.
* 3-Oxostearoyl-[acp] => (3R)-3-Hydroxyoctadecanoyl-[acyl-carrier protein]. 3-Oxostearoyl-[acp] + NADPH + H+ <=> (3R)-3-Hydroxyoctadecanoyl-[acyl-carrier protein] + NADP+ (R07763, EC 1.1.1.100). Catalysed by 3-oxoacyl-[acyl-carrier protein] reductase: fabG, SATW20_12740.
* (3R)-3-Hydroxyoctadecanoyl-[acyl-carrier protein] => (2E)-Octadecenoyl-[acp]. (3R)-3-Hydroxyoctadecanoyl-[acyl-carrier protein] <=> (2E)-Octadecenoyl-[acp] + H2O (R07764, EC 2.3.1.-, 4.2.1.-). Catalysed by 3-hydroxyacyl-[acyl-carrier-protein] dehydratase: fabZ.
* (2E)-Octadecenoyl-[acp] => Octadecanoyl-[acyl-carrier protein]. (2E)-Octadecenoyl-[acp] + NADH + H+ <=> Octadecanoyl-[acyl-carrier protein] + NAD+ (R07765, EC 1.3.1.9). Catalysed by enoyl-[acyl-carrier protein] reductase I: fabI.

Name of this pathway: Fatty acid metabolism - Staphylococcus aureus subsp. aureus TW20 (MRSA)
KEGG pathway suw01212
Class: Pathway map

Modules complete in this genome:
* beta-Oxidation, acyl-CoA synthesis (M00086)
* Fatty acid biosynthesis, initiation (M00082)
* Fatty acid biosynthesis, elongation (M00083)
